Pathway: Fructose and mannose metabolism - Pseudomonas aeruginosa LES431
KEGG pathway pael00051
Organism: Pseudomonas aeruginosa LES431 (Prokaryotes > Bacteria > other Gammaproteobacteria > Pseudomonas)
Derived from the reference map by orthology, which does not show that the pathway is active here.
Class: Metabolism > Carbohydrate metabolism

[GDP-Man biosynthesis, Fru-6P => GDP-Man (module M01000, complete in this genome)]
1) D-Fructose 6-phosphate <=> D-Mannose 6-phosphate. D-Mannose 6-phosphate <=> D-Fructose 6-phosphate (R00772, EC 5.3.1.8). Catalysed by mannose-1-phosphate guanylyltransferase / mannose-6-phosphate isomerase: T223_07380, T223_15690, T223_29915.
2) D-Mannose 6-phosphate <=> D-Mannose 1-phosphate (R01818, EC 5.4.2.8). Catalysed by phosphomannomutase / phosphoglucomutase: T223_29225.
3) D-Mannose 1-phosphate => GDP-mannose. GTP + D-Mannose 1-phosphate <=> Diphosphate + GDP-mannose (R00885, EC 2.7.7.13). Catalysed by mannose-1-phosphate guanylyltransferase / mannose-6-phosphate isomerase: T223_07380, T223_15690, T223_29915.

[GDP-D-Rha biosynthesis, GDP-Man => GDP-D-Rha (module M01018, partly present)]
1) GDP-mannose => GDP-4-dehydro-6-deoxy-D-mannose. Reaction R00888. No gene is listed for this step.
2) GDP-4-dehydro-6-deoxy-D-mannose <=> GDP-6-deoxy-D-mannose. GDP-6-deoxy-D-mannose + NAD+ <=> GDP-4-dehydro-6-deoxy-D-mannose + NADH + H+ (R03397, EC 1.1.1.281). Catalysed by GDP-4-dehydro-6-deoxy-D-mannose reductase: T223_29925. Alternatively: GDP-6-deoxy-D-mannose + NADP+ <=> GDP-4-dehydro-6-deoxy-D-mannose + NADPH + H+ (R03399, EC 1.1.1.281). Catalysed by GDP-4-dehydro-6-deoxy-D-mannose reductase: T223_29925.

[Further reactions]
- D-Fructose => D-Fructose 6-phosphate. ATP + D-Fructose <=> ADP + D-Fructose 6-phosphate (R00760, EC 2.7.1.4). Catalysed by fructokinase: T223_15130.
- D-Fructose 1,6-bisphosphate => D-Fructose 6-phosphate. D-Fructose 1,6-bisphosphate + H2O <=> D-Fructose 6-phosphate + Orthophosphate (R00762, EC 3.1.3.11). Catalysed by fructose-1,6-bisphosphatase I: T223_28120.
- D-Fructose 1,6-bisphosphate <=> D-Glyceraldehyde 3-phosphate. D-Fructose 1,6-bisphosphate <=> Glycerone phosphate + D-Glyceraldehyde 3-phosphate (R01068, EC 4.1.2.13). Catalysed by fructose-bisphosphate aldolase, class II: T223_02810.
- D-Glyceraldehyde 3-phosphate <=> Glycerone phosphate (R01015, EC 5.3.1.1). Catalysed by triosephosphate isomerase (TIM): T223_26275.
- D-Fructose 1-phosphate <=> Glycerone phosphate + D-Glyceraldehyde (R02568, EC 4.1.2.13). Catalysed by fructose-bisphosphate aldolase, class II: T223_02810.
- D-Fructose 1-phosphate => D-Fructose 1,6-bisphosphate. ATP + D-Fructose 1-phosphate <=> ADP + D-Fructose 1,6-bisphosphate (R13203, EC 2.7.1.56). Catalysed by 1-phosphofructokinase: T223_07330.
- D-Fructose => D-Fructose 1-phosphate. Protein N(pi)-phospho-L-histidine + D-Fructose <=> Protein histidine + D-Fructose 1-phosphate (R03232, EC 2.7.1.202). Catalysed by fructose PTS system EIIBC or EIIC component: T223_07335.
- GDP-mannose => GDP-D-mannuronate. GDP-mannose + H2O + 2 NAD+ <=> GDP-D-mannuronate + 2 NADH + 2 H+ (R00880, EC 1.1.1.132). Catalysed by GDP-mannose 6-dehydrogenase: T223_07435.
- GDP-D-mannuronate => (beta-D-Mannuronate)n. GDP-D-mannuronate + (beta-D-Mannuronate)n <=> (beta-D-Mannuronate)n + GDP (R08692, EC 2.4.1.33). Catalysed by mannuronan synthase: T223_07430; mannuronan synthase: T223_07425.
- (beta-D-Mannuronate)n <=> (Alginate)n (R08693, EC 5.1.3.37). Catalysed by mannuronan 5-epimerase: T223_07410.
- (Alginate)n <=> Oligouronide with 4-deoxy-alpha-L-erythro-hex-4-enopyranuronosyl group (R03706, EC 4.2.2.3). Catalysed by poly(beta-D-mannuronate) lyase: algL (T223_07400).
- L-Fuculose 1-phosphate => (S)-Lactaldehyde + Glycerone phosphate. L-Fuculose 1-phosphate <=> Glycerone phosphate + (S)-Lactaldehyde (R02262, EC 4.1.2.17). Catalysed by L-fuculose-phosphate aldolase: T223_01110.
- Mannitol <=> D-Fructose. Mannitol + NAD+ <=> D-Fructose + NADH + H+ (R00868, EC 1.1.1.67). Catalysed by mannitol 2-dehydrogenase: T223_15140.

[Modules complete in this genome]
- GDP-Man biosynthesis, Fru-6P => GDP-Man (M01000)
